One subsystem of AGORA2 Enterococcus faecalis B4148, a genome-scale metabolic model of Enterococcus faecalis B4148, version 2.01: 3 reactions and 1 gene.

1. Myo-Inositol 1-Phosphatase, EC 3.1.3.25
   H2O + 1D-myo-inositol 1-phosphate(2-) → myo-inositol + phosphate  (cytosol)
   Genes: SQ9_RS14760

2. Myo-Inositol 3-Phosphatase, EC 3.1.3.25
   H2O + 1D-myo-inositol 3-phosphate(2-) → myo-inositol + phosphate  (cytosol)
   Genes: SQ9_RS14760

3. Myo-Inositol 4-Phosphatase, EC 3.1.3.25
   H2O + 1D-myo-inositol 4-phosphate(2-) → myo-inositol + phosphate  (cytosol)
   Genes: SQ9_RS14760

Subsystem: Inositol phosphate metabolism